output_orthofinder_from_HS (PaulineGHG/aucomana): 5-aminoimidazole ribonucleotide biosynthesis I
Organism: an organism or community that the file does not name
5 reactions and 5 genes.

1. phosphoribosylamine--glycine ligase
   glycine + 5-phospho-β-D-ribosylamine + ATP => H+ + ADP + phosphate + N1-(5-phospho-β-D-ribosyl)glycinamide  (cytosol)
   Genes: ECIAI1_4220

2. phosphoribosylglycinamide formyltransferase
   an N10-formyltetrahydrofolate + N1-(5-phospho-β-D-ribosyl)glycinamide <=> a tetrahydrofolate + N2-formyl-N1-(5-phospho-β-D-ribosyl)glycinamide + H+  (cytosol)
   Genes: ECIAI1_2552

3. phosphoribosylformylglycinamidine synthase
   ATP + L-glutamine + N2-formyl-N1-(5-phospho-β-D-ribosyl)glycinamide + H2O => H+ + L-glutamate + ADP + phosphate + 2-(formamido)-N1-(5-phospho-β-D-ribosyl)acetamidine  (cytosol)
   Genes: ECIAI1_2612

4. phosphoribosylformylglycinamidine cyclo-ligase
   ATP + 2-(formamido)-N1-(5-phospho-β-D-ribosyl)acetamidine => H+ + ADP + phosphate + 5-amino-1-(5-phospho-β-D-ribosyl)imidazole  (cytosol)
   Genes: ECIAI1_2551

5. amidophosphoribosyltransferase
   5-phospho-β-D-ribosylamine + L-glutamate + diphosphate <=> 5-phospho-α-D-ribose 1-diphosphate + L-glutamine + H2O  (cytosol)
   Genes: ECIAI1_2389

Genes: ECIAI1_2551, ECIAI1_2612, ECIAI1_2552, ECIAI1_4220, ECIAI1_2389